One subsystem of TRUNC_070 (petemeng/metagenomics-best-practices), a genome-scale metabolic model of an organism or community that the file does not name: 6 reactions and 4 genes.

- Adenylosuccinate <=> AMP + Fumarate in the cytosol. N6-(1,2-dicarboxyethyl)AMP AMP-lyase (fumarate-forming) (EC 4.3.2.2), encoded by TRUNC_070__k141_51470_9. KEGG R01083; MetaNetX MNXR95493.
- SAICAR <=> H+ + Fumarate + AICAR in the cytosol. 1-(5'-Phosphoribosyl)-5-amino-4-(N-succinocarboxamide)-imidazole AMP-lyase (EC 4.3.2.2), encoded by TRUNC_070__k141_51470_9. MetaNetX MNXR95494.
- 10-Formyltetrahydrofolate + AICAR <=> Tetrahydrofolate + FAICAR in the cytosol. 10-Formyltetrahydrofolate:5'-phosphoribosyl-5-amino-4-imidazolecarboxamide formyltransferase (EC 2.1.2.3), encoded by TRUNC_070__k141_16170_20. KEGG R04560; MetaNetX MNXR95639.
- H2O + IMP <=> FAICAR in the cytosol. IMP 1,2-hydrolase (decyclizing) (EC 3.5.4.10), encoded by TRUNC_070__k141_16170_20. KEGG R01127; MetaNetX MNXR100783.
- ATP + H2CO3 + AIR => H+ + ADP + Phosphate + 5'-Phosphoribosyl-4-carboxy-5-aminoimidazole in the cytosol. NCAIR synthetase and NCAIR mutase (EC 6.3.4.18), encoded by TRUNC_070__k141_16170_29.
- ATP + L-Aspartate + 5'-Phosphoribosyl-4-carboxy-5-aminoimidazole => H+ + ADP + Phosphate + SAICAR in the cytosol. 1-(5-Phosphoribosyl)-5-amino-4-carboxyimidazole:L-aspartate ligase (ADP-forming) (EC 6.3.2.6), encoded by TRUNC_070__k141_16170_30. MetaNetX MNXR103158.

Subsystem: IMPSYN-HIGH-HCO3